Glycerophospholipid metabolism in Selenomonas ruminantium subsp ruminantium ATCC 12561
Subsystem of AGORA2 Selenomonas ruminantium subsp ruminantium ATCC 12561, a genome-scale metabolic model of Selenomonas ruminantium subsp ruminantium ATCC 12561, version 2.01. It holds 133 reactions and 9 genes.

1. 14-methyl-hexa-decanoyl-ACP[acyl-carrier-protein] transferase, EC 2.3.1.180
   14-methyl-hexa-decanoyl-ACP + CoA ⇌ acyl carrier protein + fa12coa,Anteiso-C17:0 CoA Anteisoheptadecanoyl-CoA  (cytosol)
   Genes: G598_RS0109445

2. 2-methylbutanoyl-CoA[acyl-carrier-protein] transferase, EC 2.3.1.180
   2-methylbutanoyl-CoA(4-) + acyl carrier protein ⇌ 2-methylbutanoyl-ACP,2-methylbutyryl-ACP + CoA  (cytosol)
   Genes: G598_RS0109445

3. 12-methyl-tetra-decanoyl-ACP[acyl-carrier-protein] transferase, EC 2.3.1.180
   12-methyl-tetra-decanoyl-ACP + CoA ⇌ acyl carrier protein + fa4coa,Anteiso-C15:0 CoA Anteisopentadecanoyl-CoA  (cytosol)
   Genes: G598_RS0109445

4. 2-methylpropionyl-CoA[acyl-carrier-protein] transferase, EC 2.3.1.180
   acyl carrier protein + isobutyryl-CoA(4-) ⇌ 2-methylpropionyl-ACP,isobutyryl-ACP + CoA  (cytosol)
   Genes: G598_RS0109445

5. 14-methyl-pentadecanoyl-ACP[acyl-carrier-protein] transferase, EC 2.3.1.180
   14-methyl-pentadecanoyl-ACP + CoA ⇌ acyl carrier protein + fa6coa,Iso-C16:0 CoA Isohexadecanoyl-CoA  (cytosol)
   Genes: G598_RS0109445

6. 15-methyl-hexa-decanoyl-ACP[acyl-carrier-protein] transferase, EC 2.3.1.180
   15-methyl-hexa-decanoyl-ACP + CoA ⇌ acyl carrier protein + fa11coa, Iso-C17:0 CoA Isoheptadecanoyl-CoA  (cytosol)
   Genes: G598_RS0109445

7. 13-methyl-tetra-decanoyl-ACP[acyl-carrier-protein] transferase, EC 2.3.1.180
   13-methyl-tetra-decanoyl-ACP + CoA ⇌ acyl carrier protein + fa3coa,Iso-C15:0 CoA Isopentadecanoyl-CoA  (cytosol)
   Genes: G598_RS0109445

8. 12-methyl-tridecanoyl-ACP[acyl-carrier-protein] transferase, EC 2.3.1.180
   12-methyl-tridecanoyl-ACP + CoA ⇌ acyl carrier protein + fa1coa,Iso-C14:0 CoA Isotetradecanoyl-CoA  (cytosol)
   Genes: G598_RS0109445

9. 3-methylbutanoyl-CoA[acyl-carrier-protein] transferase, EC 2.3.1.180
   acyl carrier protein + Isovaleryl-CoA ⇌ 3-methylbutanoyl-ACP,isovaleryl-ACP + CoA  (cytosol)
   Genes: G598_RS0109445

10. hexadecanoyl-ACP[acyl-carrier-protein] transferase, EC 2.3.1.180
   CoA + Palmitoyl-ACP (n-C16:0ACP) ⇌ acyl carrier protein + Palmitoyl-CoA (n-C16:0CoA)  (cytosol)
   Genes: G598_RS0109445

11. stearyl-ACP[acyl-carrier-protein] transferase, EC 2.3.1.180
   CoA + Octadecanoyl-ACP (n-C18:0ACP) ⇌ acyl carrier protein + Stearoyl-CoA (n-C18:0CoA)  (cytosol)
   Genes: G598_RS0109445

12. tetradecanoyl-ACP[acyl-carrier-protein] transferase, EC 2.3.1.180
   CoA + Myristoyl-ACP (n-C14:0ACP) ⇌ acyl carrier protein + Tetradecanoyl-CoA (n-C14:0CoA)  (cytosol)
   Genes: G598_RS0109445

13. myristoyl-1-acylglycerol-3-phosphate O-acyltransferase, EC 2.3.1.51
   1-tetradecanoyl-sn-glycerol 3-phosphate + Tetradecanoyl-CoA (n-C14:0CoA) → CoA + 1,2-ditetradecanoyl-sn-glycerol 3-phosphate  (cytosol)
   Genes: G598_RS0101685

14. CDP-diacylglycerol synthetase (n-C14:0), EC 2.7.7.41
   CTP + H+ + 1,2-ditetradecanoyl-sn-glycerol 3-phosphate → CDP-1,2-ditetradecanoylglycerol + Diphosphate  (cytosol)
   Genes: G598_RS0109335

15. Phosphatidylserine syntase (n-C14:0), EC 2.7.8.8
   CDP-1,2-ditetradecanoylglycerol + L-serine → CMP + H+ + phosphatidylserine (ditetradecanoyl, n-C14:0)  (cytosol)
   Genes: G598_RS0106400

16. Phosphatidylserine decarboxylase (n-C14:0), EC 4.1.1.65
   H+ + phosphatidylserine (ditetradecanoyl, n-C14:0) → CO2 + phosphatidylethanolamine (ditetradecanoyl, n-C14:0)  (cytosol)
   Genes: G598_RS0106395

17. stearoyl-1-acylglycerol-3-phosphate O-acyltransferase, EC 2.3.1.51
   1-octadecanoyl-sn-glycerol 3-phosphate + Stearoyl-CoA (n-C18:0CoA) → CoA + 1,2-dioctadecanoyl-sn-glycerol 3-phosphate  (cytosol)
   Genes: G598_RS0101685

18. CDP-diacylglycerol synthetase (n-C18:0), EC 2.7.7.41
   CTP + H+ + 1,2-dioctadecanoyl-sn-glycerol 3-phosphate → CDP-1,2-dioctadecanoylglycerol + Diphosphate  (cytosol)
   Genes: G598_RS0109335

19. Phosphatidylglycerol synthase (n-C18:0), EC 2.7.8.5
   CDP-1,2-dioctadecanoylglycerol + Glycerol 3-phosphate → CMP + H+ + Phosphatidylglycerophosphate (dioctadecanoyl, n-C18:0)  (cytosol)

20. phosphatidylglycerol phosphate phosphatase (n-C18:0), EC 3.1.3.27
   H2O + Phosphatidylglycerophosphate (dioctadecanoyl, n-C18:0) → Phosphatidylglycerol (dioctadecanoyl, n-C18:0) + phosphate  (cytosol)

21. stearoyl-cardiolipin synthase, EC 2.7.8.-
   2 Phosphatidylglycerol (dioctadecanoyl, n-C18:0) ⇌ cardiolipin (tetraoctadecanoyl, n-C18:0) + Glycerol  (cytosol)

22. anteisoheptadecanoyl-cardiolipin synthase, EC 2.7.8.-
   2 Phosphatidylglycerol (14-methyl-hexadecanoyl, anteiso-C17) ⇌ cardiolipin (14-methyl-hexadecanoyl, anteiso-C17) + Glycerol  (cytosol)

23. isoheptadecanoyl-cardiolipin synthase, EC 2.7.8.-
   2 Phosphatidylglycerol (15-methyl-hexadecanoyl, iso-C17) ⇌ cardiolipin (15-methyl-hexadecanoyl, iso-C17) + Glycerol  (cytosol)

24. Phosphatidylserine syntase (n-C18:0), EC 2.7.8.8
   CDP-1,2-dioctadecanoylglycerol + L-serine → CMP + H+ + phosphatidylserine (dioctadecanoyl, n-C18:0)  (cytosol)
   Genes: G598_RS0106400

25. Phosphatidylserine decarboxylase (n-C18:0), EC 4.1.1.65
   H+ + phosphatidylserine (dioctadecanoyl, n-C18:0) → CO2 + phosphatidylethanolamine (dioctadecanoyl, n-C18:0)  (cytosol)
   Genes: G598_RS0106395

26. palmitoyl-1-acylglycerol-3-phosphate O-acyltransferase, EC 2.3.1.51
   1-hexadecanoyl-sn-glycerol 3-phosphate + Palmitoyl-CoA (n-C16:0CoA) → CoA + 1,2-dihexadecanoyl-sn-glycerol 3-phosphate  (cytosol)
   Genes: G598_RS0101685

27. CDP-diacylglycerol synthetase (n-C16:0), EC 2.7.7.41
   CTP + H+ + 1,2-dihexadecanoyl-sn-glycerol 3-phosphate → CDP-1,2-dihexadecanoylglycerol + Diphosphate  (cytosol)
   Genes: G598_RS0109335

28. Phosphatidylserine syntase (n-C16:0), EC 2.7.8.8
   CDP-1,2-dihexadecanoylglycerol + L-serine → CMP + H+ + phosphatidylserine (dihexadecanoyl, n-C16:0)  (cytosol)
   Genes: G598_RS0106400

29. Phosphatidylserine decarboxylase (n-C16:0), EC 4.1.1.65
   H+ + phosphatidylserine (dihexadecanoyl, n-C16:0) → CO2 + phosphatidylethanolamine (dihexadecanoyl, n-C16:0)  (cytosol)
   Genes: G598_RS0106395

30. isotetradecanoyl-1-acylglycerol-3-phosphate O-acyltransferase, EC 2.3.1.51
   1-isotetradecanoyl-sn-glycerol 3-phosphate (12-methyl-tridecanoyl, iso-C14) + fa1coa,Iso-C14:0 CoA Isotetradecanoyl-CoA → CoA + H+ + 1,2-diisotetradecanoyl-sn-glycerol 3-phosphate (12-methyl-tridecanoyl, iso-C14)  (cytosol)
   Genes: G598_RS0101685

31. isotetradecanoyl-phosphatidate cytidylyltransferase, EC 2.7.7.41
   CTP + H+ + 1,2-diisotetradecanoyl-sn-glycerol 3-phosphate (12-methyl-tridecanoyl, iso-C14) → CDP-1,2-diisotetradecanoylglycerol (12-methyl-tridecanoyl, iso-C14) + Diphosphate  (cytosol)
   Genes: G598_RS0109335

32. isotetradecanoyl-CDPdiacylglycerol-serine O-phosphatidyltransferase, EC 2.7.8.8
   CDP-1,2-diisotetradecanoylglycerol (12-methyl-tridecanoyl, iso-C14) + L-serine → CMP + H+ + Phosphatidylserine (12-methyl-tridecanoyl, iso-C14)  (cytosol)
   Genes: G598_RS0106400

33. isotetradecanoyl-phosphatidylserine decarboxylase, EC 4.1.1.65
   H+ + Phosphatidylserine (12-methyl-tridecanoyl, iso-C14) → CO2 + Phosphatidylethanolamine (12-methyl-tridecanoyl, iso-C14)  (cytosol)
   Genes: G598_RS0106395

34. isotetradecanoyl-glycerol-3-phosphate O-acyltransferase, EC 2.3.1.15
   Glycerol 3-phosphate + H+ + fa1coa,Iso-C14:0 CoA Isotetradecanoyl-CoA → 1-isotetradecanoyl-sn-glycerol 3-phosphate (12-methyl-tridecanoyl, iso-C14) + CoA  (cytosol)
   Genes: G598_RS0105045 and G598_RS0109435

35. isopentadecanoyl-1-acylglycerol-3-phosphate O-acyltransferase, EC 2.3.1.51
   1-isopentadecanoyl-sn-glycerol 3-phosphate (13-methyl-tetradecanoyl, iso-C15) + fa3coa,Iso-C15:0 CoA Isopentadecanoyl-CoA → CoA + H+ + 1,2-diisopentadecanoyl-sn-glycerol 3-phosphate (13-methyl-tetradecanoyl, iso-C15)  (cytosol)
   Genes: G598_RS0101685

36. isopentadecanoyl-phosphatidate cytidylyltransferase, EC 2.7.7.41
   CTP + H+ + 1,2-diisopentadecanoyl-sn-glycerol 3-phosphate (13-methyl-tetradecanoyl, iso-C15) → CDP-1,2-diisopentadecanoylglycerol (13-methyl-tetradecanoyl, iso-C15) + Diphosphate  (cytosol)
   Genes: G598_RS0109335

37. isopentadecanoyl-CDPdiacylglycerol-serine O-phosphatidyltransferase, EC 2.7.8.8
   CDP-1,2-diisopentadecanoylglycerol (13-methyl-tetradecanoyl, iso-C15) + L-serine → CMP + H+ + Phosphatidylserine (13-methyl-tetradecanoyl, iso-C15)  (cytosol)
   Genes: G598_RS0106400

38. isopentadecanoyl-phosphatidylserine decarboxylase, EC 4.1.1.65
   H+ + Phosphatidylserine (13-methyl-tetradecanoyl, iso-C15) → CO2 + Phosphatidylethanolamine (13-methyl-tetradecanoyl, iso-C15)  (cytosol)
   Genes: G598_RS0106395

39. isopentadecanoyl-glycerol-3-phosphate O-acyltransferase, EC 2.3.1.15
   Glycerol 3-phosphate + H+ + fa3coa,Iso-C15:0 CoA Isopentadecanoyl-CoA → 1-isopentadecanoyl-sn-glycerol 3-phosphate (13-methyl-tetradecanoyl, iso-C15) + CoA  (cytosol)
   Genes: G598_RS0109435 and G598_RS0105045

40. isoheptadecanoyl-1-acylglycerol-3-phosphate O-acyltransferase, EC 2.3.1.51
   1-isoheptadecanoyl-sn-glycerol 3-phosphate (15-methyl-hexadecanoyl, iso-C17) + fa11coa, Iso-C17:0 CoA Isoheptadecanoyl-CoA → CoA + 1,2-diisoheptadecanoyl-sn-glycerol 3-phosphate (15-methyl-hexadecanoyl, iso-C17)  (cytosol)
   Genes: G598_RS0101685

41. isoheptadecanoyl-phosphatidate cytidylyltransferase, EC 2.7.7.41
   CTP + H+ + 1,2-diisoheptadecanoyl-sn-glycerol 3-phosphate (15-methyl-hexadecanoyl, iso-C17) → CDP-1,2-diisoheptadecanoylglycerol (15-methyl-hexadecanoyl, iso-C17) + Diphosphate  (cytosol)
   Genes: G598_RS0109335

42. isoheptadecanoyl-CDPdiacylglycerolsn-glycerol-3-phosphate 3-phosphatidyltransferase, EC 2.7.8.5
   CDP-1,2-diisoheptadecanoylglycerol (15-methyl-hexadecanoyl, iso-C17) + Glycerol 3-phosphate → CMP + H+ + Phosphatidylglycerophosphate (15-methyl-hexadecanoyl, iso-C17)  (cytosol)

43. isoheptadecanoyl-Phosphatidylglycerophosphate phosphohydrolase, EC 3.1.3.27
   H2O + Phosphatidylglycerophosphate (15-methyl-hexadecanoyl, iso-C17) → Phosphatidylglycerol (15-methyl-hexadecanoyl, iso-C17) + phosphate  (cytosol)

44. isoheptadecanoyl-CDPdiacylglycerol-serine O-phosphatidyltransferase, EC 2.7.8.8
   CDP-1,2-diisoheptadecanoylglycerol (15-methyl-hexadecanoyl, iso-C17) + L-serine → CMP + H+ + Phosphatidylserine (15-methyl-hexadecanoyl, iso-C17)  (cytosol)
   Genes: G598_RS0106400

45. isoheptadecanoyl-phosphatidylserine decarboxylase, EC 4.1.1.65
   H+ + Phosphatidylserine (15-methyl-hexadecanoyl, iso-C17) → CO2 + Phosphatidylethanolamine (15-methyl-hexadecanoyl, iso-C17)  (cytosol)
   Genes: G598_RS0106395

46. isoheptadecanoyl-glycerol-3-phosphate O-acyltransferase, EC 2.3.1.15
   Glycerol 3-phosphate + fa11coa, Iso-C17:0 CoA Isoheptadecanoyl-CoA → 1-isoheptadecanoyl-sn-glycerol 3-phosphate (15-methyl-hexadecanoyl, iso-C17) + CoA  (cytosol)
   Genes: G598_RS0109435 and G598_RS0105045

47. isohexadecanoyl-1-acylglycerol-3-phosphate O-acyltransferase, EC 2.3.1.51
   1-isohexadecanoyl-sn-glycerol 3-phosphate (14-methyl-pentadecanoyl, iso-C16) + fa6coa,Iso-C16:0 CoA Isohexadecanoyl-CoA → CoA + H+ + 1,2-diisohexadecanoyl-sn-glycerol 3-phosphate (14-methyl-pentadecanoyl, iso-C16)  (cytosol)
   Genes: G598_RS0101685

48. isohexadecanoyl-phosphatidate cytidylyltransferase, EC 2.7.7.41
   CTP + H+ + 1,2-diisohexadecanoyl-sn-glycerol 3-phosphate (14-methyl-pentadecanoyl, iso-C16) → CDP-1,2-diisohexadecanoylglycerol (14-methyl-pentadecanoyl, iso-C16) + Diphosphate  (cytosol)
   Genes: G598_RS0109335

49. isohexadecanoyl-CDPdiacylglycerol-serine O-phosphatidyltransferase, EC 2.7.8.8
   CDP-1,2-diisohexadecanoylglycerol (14-methyl-pentadecanoyl, iso-C16) + L-serine → CMP + H+ + Phosphatidylserine (14-methyl-pentadecanoyl, iso-C16)  (cytosol)
   Genes: G598_RS0106400

50. isohexadecanoyl-phosphatidylserine decarboxylase, EC 4.1.1.65
   H+ + Phosphatidylserine (14-methyl-pentadecanoyl, iso-C16) → CO2 + Phosphatidylethanolamine (14-methyl-pentadecanoyl, iso-C16)  (cytosol)
   Genes: G598_RS0106395

51. isohexadecanoyl-glycerol-3-phosphate O-acyltransferase, EC 2.3.1.15
   Glycerol 3-phosphate + H+ + fa6coa,Iso-C16:0 CoA Isohexadecanoyl-CoA → 1-isohexadecanoyl-sn-glycerol 3-phosphate (14-methyl-pentadecanoyl, iso-C16) + CoA  (cytosol)
   Genes: G598_RS0105045 and G598_RS0109435

52. anteisopentadecanoyl-1-acylglycerol-3-phosphate O-acyltransferase, EC 2.3.1.51
   1-anteisopentadecanoyl-sn-glycerol 3-phosphate (12-methyl-tetradecanoyl, anteiso-C15) + fa4coa,Anteiso-C15:0 CoA Anteisopentadecanoyl-CoA → CoA + H+ + 1,2-dianteisopentadecanoyl-sn-glycerol 3-phosphate (12-methyl-tetradecanoyl, anteiso-C15)  (cytosol)
   Genes: G598_RS0101685

53. anteisopentadecanoyl-phosphatidate cytidylyltransferase, EC 2.7.7.41
   CTP + H+ + 1,2-dianteisopentadecanoyl-sn-glycerol 3-phosphate (12-methyl-tetradecanoyl, anteiso-C15) → CDP-1,2-dianteisopentadecanoylglycerol (12-methyl-tetradecanoyl, anteiso-C15) + Diphosphate  (cytosol)
   Genes: G598_RS0109335

54. anteisopentadecanoyl-CDPdiacylglycerol-serine O-phosphatidyltransferase, EC 2.7.8.8
   CDP-1,2-dianteisopentadecanoylglycerol (12-methyl-tetradecanoyl, anteiso-C15) + L-serine → CMP + H+ + Phosphatidylserine (12-methyl-tetradecanoyl, anteiso-C15)  (cytosol)
   Genes: G598_RS0106400

55. anteisopentadecanoyl-phosphatidylserine decarboxylase, EC 4.1.1.65
   H+ + Phosphatidylserine (12-methyl-tetradecanoyl, anteiso-C15) → CO2 + Phosphatidylethanolamine (12-methyl-tetradecanoyl, anteiso-C15)  (cytosol)
   Genes: G598_RS0106395

56. anteisopentadecanoyl-glycerol-3-phosphate O-acyltransferase, EC 2.3.1.15
   fa4coa,Anteiso-C15:0 CoA Anteisopentadecanoyl-CoA + Glycerol 3-phosphate + H+ → 1-anteisopentadecanoyl-sn-glycerol 3-phosphate (12-methyl-tetradecanoyl, anteiso-C15) + CoA  (cytosol)
   Genes: G598_RS0109435 and G598_RS0105045

57. anteisoheptadecanoyl-1-acylglycerol-3-phosphate O-acyltransferase, EC 2.3.1.51
   1-anteisoheptadecanoyl-sn-glycerol 3-phosphate (14-methyl-hexadecanoyl, anteiso-C17) + fa12coa,Anteiso-C17:0 CoA Anteisoheptadecanoyl-CoA → CoA + 1,2-dianteisoheptadecanoyl-sn-glycerol 3-phosphate (14-methyl-hexadecanoyl, anteiso-C17)  (cytosol)
   Genes: G598_RS0101685

58. anteisoheptadecanoyl-phosphatidate cytidylyltransferase, EC 2.7.7.41
   CTP + H+ + 1,2-dianteisoheptadecanoyl-sn-glycerol 3-phosphate (14-methyl-hexadecanoyl, anteiso-C17) → CDP-1,2-dianteisoheptadecanoylglycerol (14-methyl-hexadecanoyl, anteiso-C17) + Diphosphate  (cytosol)
   Genes: G598_RS0109335

59. anteisoheptadecanoyl-CDPdiacylglycerolsn-glycerol-3-phosphate 3-phosphatidyltransferase, EC 2.7.8.5
   CDP-1,2-dianteisoheptadecanoylglycerol (14-methyl-hexadecanoyl, anteiso-C17) + Glycerol 3-phosphate → CMP + H+ + Phosphatidylglycerophosphate (14-methyl-hexadecanoyl, anteiso-C17)  (cytosol)

60. anteisoheptadecanoyl-Phosphatidylglycerophosphate phosphohydrolase, EC 3.1.3.27
   H2O + Phosphatidylglycerophosphate (14-methyl-hexadecanoyl, anteiso-C17) → Phosphatidylglycerol (14-methyl-hexadecanoyl, anteiso-C17) + phosphate  (cytosol)

61. anteisoheptadecanoyl-CDPdiacylglycerol-serine O-phosphatidyltransferase, EC 2.7.8.8
   CDP-1,2-dianteisoheptadecanoylglycerol (14-methyl-hexadecanoyl, anteiso-C17) + L-serine → CMP + H+ + Phosphatidylserine (14-methyl-hexadecanoyl, anteiso-C17)  (cytosol)
   Genes: G598_RS0106400

62. anteisoheptadecanoyl-phosphatidylserine decarboxylase, EC 4.1.1.65
   H+ + Phosphatidylserine (14-methyl-hexadecanoyl, anteiso-C17) → CO2 + Phosphatidylethanolamine (14-methyl-hexadecanoyl, anteiso-C17)  (cytosol)
   Genes: G598_RS0106395

63. anteisoheptadecanoyl-glycerol-3-phosphate O-acyltransferase, EC 2.3.1.15
   fa12coa,Anteiso-C17:0 CoA Anteisoheptadecanoyl-CoA + Glycerol 3-phosphate → 1-anteisoheptadecanoyl-sn-glycerol 3-phosphate (14-methyl-hexadecanoyl, anteiso-C17) + CoA  (cytosol)
   Genes: G598_RS0105045 and G598_RS0109435

64. Lysophospholipase L1 (2-acylglycerophosphoethanolamine, n-C12:0), EC 3.1.1.5
   1-Acyl-sn-glycero-3-phosphoethanolamine (n-C12:0) + H2O → laurate + sn-Glycero-3-phosphoethanolamine + H+  (cytosol)
   Genes: G598_RS0110900

65. Lysophospholipase L1 (2-acylglycerophosphoethanolamine, n-C14:0), EC 3.1.1.5
   1-Acyl-sn-glycero-3-phosphoethanolamine (n-C14:0) + H2O → sn-Glycero-3-phosphoethanolamine + H+ + tetradecanoate (n-C14:0)  (cytosol)
   Genes: G598_RS0110900

66. Lysophospholipase L1 (2-acylglycerophosphoethanolamine, n-C14:1), EC 3.1.1.5
   1-Acyl-sn-glycero-3-phosphoethanolamine (n-C14:1) + H2O → sn-Glycero-3-phosphoethanolamine + H+ + tetradecenoate (n-C14:1)  (cytosol)
   Genes: G598_RS0110900

67. Lysophospholipase L1 (2-acylglycerophosphoethanolamine, n-C16:0), EC 3.1.1.5
   1-Acyl-sn-glycero-3-phosphoethanolamine (n-C16:0) + H2O → sn-Glycero-3-phosphoethanolamine + H+ + Hexadecanoate (n-C16:0)  (cytosol)
   Genes: G598_RS0110900

68. Lysophospholipase L1 (2-acylglycerophosphoethanolamine, n-C16:1), EC 3.1.1.5
   1-Acyl-sn-glycero-3-phosphoethanolamine (n-C16:1) + H2O → sn-Glycero-3-phosphoethanolamine + H+ + Hexadecenoate (n-C16:1)  (cytosol)
   Genes: G598_RS0110900

69. Lysophospholipase L1 (2-acylglycerophosphoethanolamine, n-C18:0), EC 3.1.1.5
   1-Acyl-sn-glycero-3-phosphoethanolamine (n-C18:0) + H2O → sn-Glycero-3-phosphoethanolamine + H+ + octadecanoate (n-C18:0)  (cytosol)
   Genes: G598_RS0110900

70. Lysophospholipase L1 (2-acylglycerophosphoethanolamine, n-C18:1), EC 3.1.1.5
   1-Acyl-sn-glycero-3-phosphoethanolamine (n-C18:1) + H2O → sn-Glycero-3-phosphoethanolamine + H+ + octadecenoate (n-C18:1)  (cytosol)
   Genes: G598_RS0110900

71. Lysophospholipase L1 (2-acylglycerophosphoglycerol, n-C12:0), EC 3.1.1.5
   1-Acyl-sn-glycero-3-phosphoglycerol (n-C12:0) + H2O → laurate + Glycerophosphoglycerol + H+  (cytosol)
   Genes: G598_RS0110900

72. Lysophospholipase L1 (2-acylglycerophosphoglycerol, n-C14:0), EC 3.1.1.5
   1-Acyl-sn-glycero-3-phosphoglycerol (n-C14:0) + H2O → Glycerophosphoglycerol + H+ + tetradecanoate (n-C14:0)  (cytosol)
   Genes: G598_RS0110900

73. Lysophospholipase L1 (2-acylglycerophosphoglycerol, n-C14:1), EC 3.1.1.5
   1-Acyl-sn-glycero-3-phosphoglycerol (n-C14:1) + H2O → Glycerophosphoglycerol + H+ + tetradecenoate (n-C14:1)  (cytosol)
   Genes: G598_RS0110900

74. Lysophospholipase L1 (2-acylglycerophosphoglycerol, n-C16:0), EC 3.1.1.5
   1-Acyl-sn-glycero-3-phosphoglycerol (n-C16:0) + H2O → Glycerophosphoglycerol + H+ + Hexadecanoate (n-C16:0)  (cytosol)
   Genes: G598_RS0110900

75. Lysophospholipase L1 (2-acylglycerophosphoglycerol, n-C16:1), EC 3.1.1.5
   1-Acyl-sn-glycero-3-phosphoglycerol (n-C16:1) + H2O → Glycerophosphoglycerol + H+ + Hexadecenoate (n-C16:1)  (cytosol)
   Genes: G598_RS0110900

76. Lysophospholipase L1 (2-acylglycerophosphoglycerol, n-C18:0), EC 3.1.1.5
   1-Acyl-sn-glycero-3-phosphoglycerol (n-C18:0) + H2O → Glycerophosphoglycerol + H+ + octadecanoate (n-C18:0)  (cytosol)
   Genes: G598_RS0110900

77. Lysophospholipase L1 (2-acylglycerophosphoglycerol, n-C18:1), EC 3.1.1.5
   1-Acyl-sn-glycero-3-phosphoglycerol (n-C18:1) + H2O → Glycerophosphoglycerol + H+ + octadecenoate (n-C18:1)  (cytosol)
   Genes: G598_RS0110900

78. Lysophospholipase L2 (2-acylglycerophosphotidate, n-C12:0), EC 3.1.1.5
   2-dodecanoyl-sn-glycerol 3-phosphate + H2O → laurate + Glycerol 3-phosphate + 2 H+  (cytosol)
   Genes: G598_RS0110900

79. glycerol-3-phosphate acyltransferase (C12:0), EC 2.3.1.15
   Dodecanoyl-ACP (n-C12:0ACP) + Glycerol 3-phosphate → 1-acyl-sn-glycerol 3-phosphate(2-) + acyl carrier protein  (cytosol)
   Genes: G598_RS0105045 and G598_RS0109435

80. 1-tetradecanoyl-sn-glycerol 3-phosphate O-acyltransferase (n-C12:0), EC 2.3.1.51
   1-acyl-sn-glycerol 3-phosphate(2-) + Dodecanoyl-ACP (n-C12:0ACP) → acyl carrier protein + 1,2-didodecanoyl-sn-glycerol 3-phosphate  (cytosol)
   Genes: G598_RS0101685

81. CDP-diacylglycerol synthetase (n-C12:0), EC 2.7.7.41
   CTP + H+ + 1,2-didodecanoyl-sn-glycerol 3-phosphate → CDP-1,2-didodecanoylglycerol + Diphosphate  (cytosol)
   Genes: G598_RS0109335

82. Phosphatidylserine syntase (n-C12:0), EC 2.7.8.8
   CDP-1,2-didodecanoylglycerol + L-serine → CMP + H+ + phosphatidylserine (didodecanoyl, n-C12:0)  (cytosol)
   Genes: G598_RS0106400

83. Phosphatidylserine decarboxylase (n-C12:0), EC 4.1.1.65
   H+ + phosphatidylserine (didodecanoyl, n-C12:0) → CO2 + phosphatidylethanolamine (didodecanoyl, n-C12:0)  (cytosol)
   Genes: G598_RS0106395

84. Lysophospholipase L1 (2-acylglycerophosphotidate, n-C12:0), EC 3.1.1.5
   1-acyl-sn-glycerol 3-phosphate(2-) + H2O → laurate + Glycerol 3-phosphate + H+  (cytosol)
   Genes: G598_RS0110900

85. glycerol-3-phosphate acyltransferase (C14:0), EC 2.3.1.15
   Glycerol 3-phosphate + Myristoyl-ACP (n-C14:0ACP) → 1-tetradecanoyl-sn-glycerol 3-phosphate + acyl carrier protein  (cytosol)
   Genes: G598_RS0105045 and G598_RS0109435

86. 1-tetradecanoyl-sn-glycerol 3-phosphate O-acyltransferase (n-C14:0), EC 2.3.1.51
   1-tetradecanoyl-sn-glycerol 3-phosphate + Myristoyl-ACP (n-C14:0ACP) → acyl carrier protein + 1,2-ditetradecanoyl-sn-glycerol 3-phosphate  (cytosol)
   Genes: G598_RS0101685

87. Lysophospholipase L1 (2-acylglycerophosphotidate, n-C14:0), EC 3.1.1.5
   1-tetradecanoyl-sn-glycerol 3-phosphate + H2O → Glycerol 3-phosphate + H+ + tetradecanoate (n-C14:0)  (cytosol)
   Genes: G598_RS0110900

88. glycerol-3-phosphate acyltransferase (C14:1), EC 2.3.1.15
   Glycerol 3-phosphate + cis-tetradec-7-enoyl-[acyl-carrier protein] (n-C14:1) → 1-tetradec-7-enoyl-sn-glycerol 3-phosphate + acyl carrier protein  (cytosol)
   Genes: G598_RS0109435 and G598_RS0105045

89. 1-tetradec-7-enoyl-sn-glycerol 3-phosphate O-acyltransferase (n-C14:1), EC 2.3.1.51
   1-tetradec-7-enoyl-sn-glycerol 3-phosphate + cis-tetradec-7-enoyl-[acyl-carrier protein] (n-C14:1) → acyl carrier protein + 1,2-ditetradec-7-enoyl-sn-glycerol 3-phosphate  (cytosol)
   Genes: G598_RS0101685

90. CDP-diacylglycerol synthetase (n-C14:1), EC 2.7.7.41
   CTP + H+ + 1,2-ditetradec-7-enoyl-sn-glycerol 3-phosphate → CDP-1,2-ditetradec-7-enoylglycerol + Diphosphate  (cytosol)
   Genes: G598_RS0109335

91. Phosphatidylserine syntase (n-C14:1), EC 2.7.8.8
   CDP-1,2-ditetradec-7-enoylglycerol + L-serine → CMP + H+ + phosphatidylserine (ditetradec-7-enoyl, n-C14:1)  (cytosol)
   Genes: G598_RS0106400

92. Phosphatidylserine decarboxylase (n-C14:1), EC 4.1.1.65
   H+ + phosphatidylserine (ditetradec-7-enoyl, n-C14:1) → CO2 + phosphatidylethanolamine (ditetradec-7-enoyl, n-C14:1)  (cytosol)
   Genes: G598_RS0106395

93. Lysophospholipase L1 (2-acylglycerophosphotidate, n-C14:1), EC 3.1.1.5
   1-tetradec-7-enoyl-sn-glycerol 3-phosphate + H2O → Glycerol 3-phosphate + H+ + tetradecenoate (n-C14:1)  (cytosol)
   Genes: G598_RS0110900

94. glycerol-3-phosphate acyltransferase (C16:0), EC 2.3.1.15
   Glycerol 3-phosphate + Palmitoyl-ACP (n-C16:0ACP) → 1-hexadecanoyl-sn-glycerol 3-phosphate + acyl carrier protein  (cytosol)
   Genes: G598_RS0105045 and G598_RS0109435

95. 1-hexadecanoyl-sn-glycerol 3-phosphate O-acyltransferase (n-C16:0), EC 2.3.1.51
   1-hexadecanoyl-sn-glycerol 3-phosphate + Palmitoyl-ACP (n-C16:0ACP) → acyl carrier protein + 1,2-dihexadecanoyl-sn-glycerol 3-phosphate  (cytosol)
   Genes: G598_RS0101685

96. Lysophospholipase L1 (2-acylglycerophosphotidate, n-C16:0), EC 3.1.1.5
   1-hexadecanoyl-sn-glycerol 3-phosphate + H2O → Glycerol 3-phosphate + H+ + Hexadecanoate (n-C16:0)  (cytosol)
   Genes: G598_RS0110900

97. glycerol-3-phosphate acyltransferase (C16:1), EC 2.3.1.15
   Glycerol 3-phosphate + cis-hexadec-9-enoyl-[acyl-carrier protein] (n-C16:1) → 1-hexadec-9-enoyl-sn-glycerol 3-phosphate + acyl carrier protein  (cytosol)
   Genes: G598_RS0105045 and G598_RS0109435

98. 1-hexadec-7-enoyl-sn-glycerol 3-phosphate O-acyltransferase (n-C16:1), EC 2.3.1.51
   1-hexadec-9-enoyl-sn-glycerol 3-phosphate + cis-hexadec-9-enoyl-[acyl-carrier protein] (n-C16:1) → acyl carrier protein + 1,2-dihexadec-9-enoyl-sn-glycerol 3-phosphate  (cytosol)
   Genes: G598_RS0101685

99. CDP-diacylglycerol synthetase (n-C16:1), EC 2.7.7.41
   CTP + H+ + 1,2-dihexadec-9-enoyl-sn-glycerol 3-phosphate → CDP-1,2-dihexadec-9-enoylglycerol + Diphosphate  (cytosol)
   Genes: G598_RS0109335

100. Phosphatidylserine syntase (n-C16:1), EC 2.7.8.8
   CDP-1,2-dihexadec-9-enoylglycerol + L-serine → CMP + H+ + phosphatidylserine (dihexadec-9-enoyl, n-C16:1)  (cytosol)
   Genes: G598_RS0106400

101. Phosphatidylserine decarboxylase (n-C16:1), EC 4.1.1.65
   H+ + phosphatidylserine (dihexadec-9-enoyl, n-C16:1) → CO2 + phosphatidylethanolamine (dihexadec-9enoyl, n-C16:1)  (cytosol)
   Genes: G598_RS0106395

102. Lysophospholipase L1 (2-acylglycerophosphotidate, n-C16:1), EC 3.1.1.5
   1-hexadec-9-enoyl-sn-glycerol 3-phosphate + H2O → Glycerol 3-phosphate + H+ + Hexadecenoate (n-C16:1)  (cytosol)
   Genes: G598_RS0110900

103. glycerol-3-phosphate acyltransferase (C18:0), EC 2.3.1.15
   Glycerol 3-phosphate + Octadecanoyl-ACP (n-C18:0ACP) → 1-octadecanoyl-sn-glycerol 3-phosphate + acyl carrier protein  (cytosol)
   Genes: G598_RS0109435 and G598_RS0105045

104. 1-octadecanoyl-sn-glycerol 3-phosphate O-acyltransferase (n-C18:0), EC 2.3.1.51
   1-octadecanoyl-sn-glycerol 3-phosphate + Octadecanoyl-ACP (n-C18:0ACP) → acyl carrier protein + 1,2-dioctadecanoyl-sn-glycerol 3-phosphate  (cytosol)
   Genes: G598_RS0101685

105. Lysophospholipase L1 (2-acylglycerophosphotidate, n-C18:0), EC 3.1.1.5
   1-octadecanoyl-sn-glycerol 3-phosphate + H2O → Glycerol 3-phosphate + H+ + octadecanoate (n-C18:0)  (cytosol)
   Genes: G598_RS0110900

106. glycerol-3-phosphate acyltransferase (C18:1), EC 2.3.1.15
   Glycerol 3-phosphate + cis-octadec-11-enoyl-[acyl-carrier protein] (n-C18:1) → 1-octadec-11-enoyl-sn-glycerol 3-phosphate + acyl carrier protein  (cytosol)
   Genes: G598_RS0109435 and G598_RS0105045

107. 1-octadec-7-enoyl-sn-glycerol 3-phosphate O-acyltransferase (n-C18:1), EC 2.3.1.51
   1-octadec-11-enoyl-sn-glycerol 3-phosphate + cis-octadec-11-enoyl-[acyl-carrier protein] (n-C18:1) → acyl carrier protein + 1,2-dioctadec-11-enoyl-sn-glycerol 3-phosphate  (cytosol)
   Genes: G598_RS0101685

108. CDP-diacylglycerol synthetase (n-C18:1), EC 2.7.7.41
   CTP + H+ + 1,2-dioctadec-11-enoyl-sn-glycerol 3-phosphate → CDP-1,2-dioctadec-11-enoylglycerol + Diphosphate  (cytosol)
   Genes: G598_RS0109335

109. Phosphatidylserine syntase (n-C18:1), EC 2.7.8.8
   CDP-1,2-dioctadec-11-enoylglycerol + L-serine → CMP + H+ + phosphatidylserine (dioctadec-11-enoyl, n-C18:1)  (cytosol)
   Genes: G598_RS0106400

110. Phosphatidylserine decarboxylase (n-C18:1), EC 4.1.1.65
   H+ + phosphatidylserine (dioctadec-11-enoyl, n-C18:1) → CO2 + phosphatidylethanolamine (dioctadec-11-enoyl, n-C18:1)  (cytosol)
   Genes: G598_RS0106395

111. Lysophospholipase L1 (2-acylglycerophosphotidate, n-C18:1), EC 3.1.1.5
   1-octadec-11-enoyl-sn-glycerol 3-phosphate + H2O → Glycerol 3-phosphate + H+ + octadecenoate (n-C18:1)  (cytosol)
   Genes: G598_RS0110900

112. Glycerol-3-Phosphate Dehydrogenase (NAD), EC 1.1.1.94
   Glycerol 3-phosphate + NAD+ ⇌ Dihydroxyacetone phosphate + H+ + NADH  (cytosol)
   Genes: G598_RS0115650

113. glycerol-3-phosphate dehydrogenase (NADP), EC 1.1.1.94
   Glycerol 3-phosphate + NADP+ → Dihydroxyacetone phosphate + H+ + NADPH  (cytosol)
   Genes: G598_RS0115650

114. Lysophospholipase L2 (2-acylglycerophosphotidate, n-C14:0), EC 3.1.1.5
   2-tetradecanoyl-sn-glycerol 3-phosphate + H2O → Glycerol 3-phosphate + 2 H+ + tetradecanoate (n-C14:0)  (cytosol)
   Genes: G598_RS0110900

115. Lysophospholipase L2 (2-acylglycerophosphotidate, n-C14:1), EC 3.1.1.5
   2-tetradec-7-enoyl-sn-glycerol 3-phosphate + H2O → Glycerol 3-phosphate + 2 H+ + tetradecenoate (n-C14:1)  (cytosol)
   Genes: G598_RS0110900

116. Lysophospholipase L2 (2-acylglycerophosphotidate, n-C16:0), EC 3.1.1.5
   2-hexadecanoyl-sn-glycerol 3-phosphate + H2O → Glycerol 3-phosphate + 2 H+ + Hexadecanoate (n-C16:0)  (cytosol)
   Genes: G598_RS0110900

117. Lysophospholipase L2 (2-acylglycerophosphotidate, n-C16:1), EC 3.1.1.5
   2-hexadec-9-enoyl-sn-glycerol 3-phosphate + H2O → Glycerol 3-phosphate + 2 H+ + Hexadecenoate (n-C16:1)  (cytosol)
   Genes: G598_RS0110900

118. Lysophospholipase L2 (2-acylglycerophosphotidate, n-C18:0), EC 3.1.1.5
   2-octadecanoyl-sn-glycerol 3-phosphate + H2O → Glycerol 3-phosphate + 2 H+ + octadecanoate (n-C18:0)  (cytosol)
   Genes: G598_RS0110900

119. Lysophospholipase L2 (2-acylglycerophosphotidate, n-C18:1), EC 3.1.1.5
   2-octadec-11-enoyl-sn-glycerol 3-phosphate + H2O → Glycerol 3-phosphate + 2 H+ + octadecenoate (n-C18:1)  (cytosol)
   Genes: G598_RS0110900

120. Lysophospholipase L2 (2-acylglycerophosphoethanolamine, n-C12:0), EC 3.1.1.5
   2-Acyl-sn-glycero-3-phosphoethanolamine (n-C12:0) + H2O → laurate + sn-Glycero-3-phosphoethanolamine + H+  (cytosol)
   Genes: G598_RS0110900

121. Lysophospholipase L2 (2-acylglycerophosphoethanolamine, n-C14:0), EC 3.1.1.5
   2-Acyl-sn-glycero-3-phosphoethanolamine (n-C14:0) + H2O → sn-Glycero-3-phosphoethanolamine + H+ + tetradecanoate (n-C14:0)  (cytosol)
   Genes: G598_RS0110900

122. Lysophospholipase L2 (2-acylglycerophosphoethanolamine, n-C14:1), EC 3.1.1.5
   2-Acyl-sn-glycero-3-phosphoethanolamine (n-C14:1) + H2O → sn-Glycero-3-phosphoethanolamine + H+ + tetradecenoate (n-C14:1)  (cytosol)
   Genes: G598_RS0110900

123. Lysophospholipase L2 (2-acylglycerophosphoethanolamine, n-C16:0), EC 3.1.1.5
   2-Acyl-sn-glycero-3-phosphoethanolamine (n-C16:0) + H2O → sn-Glycero-3-phosphoethanolamine + H+ + Hexadecanoate (n-C16:0)  (cytosol)
   Genes: G598_RS0110900

124. Lysophospholipase L2 (2-acylglycerophosphoethanolamine, n-C16:1), EC 3.1.1.5
   2-Acyl-sn-glycero-3-phosphoethanolamine (n-C16:1) + H2O → sn-Glycero-3-phosphoethanolamine + H+ + Hexadecenoate (n-C16:1)  (cytosol)
   Genes: G598_RS0110900

125. Lysophospholipase L2 (2-acylglycerophosphoethanolamine, n-C18:0), EC 3.1.1.5
   2-Acyl-sn-glycero-3-phosphoethanolamine (n-C18:0) + H2O → sn-Glycero-3-phosphoethanolamine + H+ + octadecanoate (n-C18:0)  (cytosol)
   Genes: G598_RS0110900

126. Lysophospholipase L2 (2-acylglycerophosphoethanolamine, n-C18:1), EC 3.1.1.5
   2-Acyl-sn-glycero-3-phosphoethanolamine (n-C18:1) + H2O → sn-Glycero-3-phosphoethanolamine + H+ + octadecenoate (n-C18:1)  (cytosol)
   Genes: G598_RS0110900

127. Lysophospholipase L2 (2-acylglycerophosphoglycerol, n-C12:0), EC 3.1.1.5
   2-Acyl-sn-glycero-3-phosphoglycerol (n-C12:0) + H2O → laurate + Glycerophosphoglycerol + H+  (cytosol)
   Genes: G598_RS0110900

128. Lysophospholipase L2 (2-acylglycerophosphoglycerol, n-C14:0), EC 3.1.1.5
   2-Acyl-sn-glycero-3-phosphoglycerol (n-C14:0) + H2O → Glycerophosphoglycerol + H+ + tetradecanoate (n-C14:0)  (cytosol)
   Genes: G598_RS0110900

129. Lysophospholipase L2 (2-acylglycerophosphoglycerol, n-C14:1), EC 3.1.1.5
   2-Acyl-sn-glycero-3-phosphoglycerol (n-C14:1) + H2O → Glycerophosphoglycerol + H+ + tetradecenoate (n-C14:1)  (cytosol)
   Genes: G598_RS0110900

130. Lysophospholipase L2 (2-acylglycerophosphoglycerol, n-C16:0), EC 3.1.1.5
   2-Acyl-sn-glycero-3-phosphoglycerol (n-C16:0) + H2O → Glycerophosphoglycerol + H+ + Hexadecanoate (n-C16:0)  (cytosol)
   Genes: G598_RS0110900

131. Lysophospholipase L2 (2-acylglycerophosphoglycerol, n-C16:1), EC 3.1.1.5
   2-Acyl-sn-glycero-3-phosphoglycerol (n-C16:1) + H2O → Glycerophosphoglycerol + H+ + Hexadecenoate (n-C16:1)  (cytosol)
   Genes: G598_RS0110900

132. Lysophospholipase L2 (2-acylglycerophosphoglycerol, n-C18:0), EC 3.1.1.5
   2-Acyl-sn-glycero-3-phosphoglycerol (n-C18:0) + H2O → Glycerophosphoglycerol + H+ + octadecanoate (n-C18:0)  (cytosol)
   Genes: G598_RS0110900

133. Lysophospholipase L2 (2-acylglycerophosphoglycerol, n-C18:1), EC 3.1.1.5
   2-Acyl-sn-glycero-3-phosphoglycerol (n-C18:1) + H2O → Glycerophosphoglycerol + H+ + octadecenoate (n-C18:1)  (cytosol)
   Genes: G598_RS0110900

Genes: G598_RS0109445, G598_RS0101685, G598_RS0109335, G598_RS0105045, G598_RS0109435, G598_RS0115650, G598_RS0110900, G598_RS0106395, G598_RS0106400